Genome-scale model of Yarrowia lipolytica W29 (yhong075-sketch/iyali26_gem): Tryptophan metabolism
Organism: Yarrowia lipolytica
15 reactions and 14 genes.

- oxygen + L-tryptophan => N-formyl-L-kynurenine in the cytoplasm. L-tryptophan:oxygen 2,3-oxidoreductase (decyclizing) (EC 1.13.11.52), encoded by YALI1_F33861g [YALI1F33861g].
- H2O + N-formyl-L-kynurenine => formate + L-kynurenine in the cytoplasm. N-formyl-L-kynurenine amidohydrolase (EC 3.5.1.9), encoded by YALI1_E34072g [YALI1E34072g].
- H2O + L-kynurenine => L-alanine + anthranilate in the cytoplasm. kynureninase (EC 3.7.1.3), encoded by COBRAProtein44 [YALI1B29867g].
- pyruvate + L-kynurenine <=> L-alanine + kynurenic acid + H2O in the cytoplasm. kynurenine aminotransferase, encoded by YALI1_E34072g [YALI1E34072g].
- kynurenic acid => quinaldic acid in the cytoplasm. spontaneous kynurenic acid to quinaldic acid, no gene assigned.
- H+_p+1 + NADPH + oxygen + L-kynurenine => H2O + NADP(+)_C21H28N7O17P3 + 3-hydroxy-L-kynurenine in the cytoplasm. kynurenine 3-monooxygenase (EC 1.14.13.9), encoded by COBRAProtein459 [YALI1D12493g].
- H2O + 3-hydroxy-L-kynurenine => 3-hydroxyanthranilate + L-alanine in the cytoplasm. 3-hydroxy-L-kynurenine hydrolase (EC 3.7.1.3), encoded by COBRAProtein44 [YALI1B29867g].
- oxygen + 3-hydroxyanthranilate => H+_p+1 + 2-amino-3-carboxymuconate-6-semialdehyde in the cytoplasm. 3-hydroxyanthranilate 3,4-dioxygenase (EC 1.13.11.6), encoded by COBRAProtein46 [YALI1B04309g].
- H+_p+1 + Indolepyruvate => CO2 + Indole-3-acetaldehyde in the cytoplasm. 3-(indol-3-yl)pyruvate carboxy-lyase [(2-indol-3-yl)acetaldehyde-forming] (EC 4.1.1.43, 4.1.1.74), no gene assigned.
- H2O + NAD + Indole-3-acetaldehyde => NADH + indole-3-acetate in the cytoplasm. Indole-3-acetaldehyde:NAD+ oxidoreductase (EC 1.2.1.3, 1.2.1.5), encoded by YALI1_B02194g [YALI1B02194g] or YALI1_C04093g [YALI1C04093g] or COBRAProtein147 [YALI1E00588g] or YALI1_F31215g [YALI1F31215g].
- 2-oxoglutarate + L-tryptophan => L-glutamate + indole-3-pyruvate + H+_p+1 in the cytoplasm. tryptophan transaminase (EC 2.6.1.27, 2.6.1.57), encoded by YALI1_E24922g [YALI1E24922g].
- ATP + L-tryptophan + tRNA(Trp) => AMP + diphosphate + Trp-tRNA(Trp) in the cytoplasm. tryptophanyl-tRNA synthetase (EC 6.1.1.2), encoded by YALI1_B12010g [YALI1B12010g].
- ATP + L-tryptophan + tRNA(Trp), mitchondrial => AMP + diphosphate + Trp-tRNA(Trp) in the mitochondria. tryptophanyl-tRNA synthetase (EC 6.1.1.2), encoded by YALI1_C25598g [YALI1C25598g].
- 2-oxoglutarate + L-tryptophan => L-glutamate + Indolepyruvate in the cytoplasm. L-Tryptophan:2-oxoglutarate aminotransferase (EC 2.6.1.57), encoded by YALI1_E24922g [YALI1E24922g].
- H2O + (Indol-3-yl)acetamide => ammonium + indole-3-acetate in the cytoplasm. Indole-3-acetamide amidohydrolase (EC 3.5.1.4), encoded by YALI1_E41276g [YALI1E41276g] or YALI1_F21875g [YALI1F21875g].

Genes: COBRAProtein44, COBRAProtein46, COBRAProtein459, YALI1_F33861g, YALI1_E34072g, YALI1_E24922g, YALI1_B12010g, YALI1_C25598g, YALI1_B02194g, YALI1_C04093g, COBRAProtein147, YALI1_F31215g, YALI1_E41276g, YALI1_F21875g